One subsystem of AGORA2 Achromobacter xylosoxidans NBRC 15126, a genome-scale metabolic model of Achromobacter xylosoxidans NBRC 15126, version 2.01: 23 reactions and 18 genes.

1. 4-amino-4-deoxychorismate synthase, EC 2.6.1.85
   chorismate + L-glutamine → 4-amino-4-deoxychorismate + L-glutamate  (cytosol)
   Genes: g.208127.CDS.916 or g.208127.CDS.916 or g.208127.CDS.1575

2. 4-aminobenzoate synthase, EC 4.1.3.38
   4-amino-4-deoxychorismate → 4-Aminobenzoate + H+ + Pyruvate  (cytosol)
   Genes: g.208127.CDS.1013

3. dihydropteroate synthase, EC 2.5.1.15
   2-Amino-4-hydroxy-6-hydroxymethyl-7,8-dihydropteridine + 4-Aminobenzoate → Dihydropteroate + H2O  (cytosol)
   Genes: g.208127.CDS.3643 or g.208127.CDS.4526

4. dihydrofolate synthase, EC 6.3.2.12
   ATP + Dihydropteroate + L-glutamate → ADP + 7,8-Dihydrofolate + H+ + phosphate  (cytosol)
   Genes: g.208127.CDS.2117 and g.208127.CDS.2117

5. dihydrofolate reductase, EC 1.5.1.3
   7,8-Dihydrofolate + NADP+ ⇌ Folate + NADPH  (cytosol)
   Genes: g.208127.CDS.5536

6. Dihydrofolate Reductase, EC 1.5.1.3
   7,8-Dihydrofolate + H+ + NADPH ⇌ NADP+ + 5,6,7,8-Tetrahydrofolate  (cytosol)
   Genes: g.208127.CDS.5536

7. TetrahydrofolateL-glutamate gamma-ligase (ADP-forming), EC 6.3.2.17
   ATP + L-glutamate + 5,6,7,8-Tetrahydrofolate → ADP + H+ + phosphate + Tetrahydrofolyl-[Glu](2)  (cytosol)
   Genes: g.208127.CDS.2117 and g.208127.CDS.2117

8. Glutamate formiminotransferase (EC 2.1.2.5) @ Glutamate formyltransferase
   5-Formiminotetrahydrofolate + L-glutamate ⇌ N-Formimidoyl-L-glutamate + H+ + 5,6,7,8-Tetrahydrofolate  (cytosol)
   Genes: g.208127.CDS.5762

9. Glycine Cleavage System, EC 2.1.2.10
   Glycine + NAD+ + 5,6,7,8-Tetrahydrofolate → CO2 + 5,10-Methylenetetrahydrofolate + NADH + Ammonium  (cytosol)
   Genes: g.208127.CDS.2982

10. methylenetetrahydrofolate reductase NADPH2, EC 1.5.1.20
   5-Methyltetrahydrofolate + NADP+ ⇌ 2 H+ + 5,10-Methylenetetrahydrofolate + NADPH  (cytosol)
   Genes: g.208127.CDS.5841 or g.208127.CDS.3330

11. Methylenetetrahydrofolate Dehydrogenase (NADP), EC 1.5.1.5
   5,10-Methylenetetrahydrofolate + NADP+ ⇌ 5,10-Methenyltetrahydrofolate + NADPH  (cytosol)
   Genes: g.208127.CDS.2722 and g.208127.CDS.2722

12. aminomethyltransferase
   5-formyltetrahydrofolate(2-) + H+ ⇌ H2O + 5,10-Methenyltetrahydrofolate  (cytosol)
   Genes: g.208127.CDS.2982

13. Methenyltetrahydrofolate Cyclohydrolase, EC 3.5.4.9
   H2O + 5,10-Methenyltetrahydrofolate ⇌ 10-Formyltetrahydrofolate + H+  (cytosol)
   Genes: g.208127.CDS.2722 and g.208127.CDS.2722

14. Folylpolyglutamate Synthetase (10Fthf), EC 6.3.2.17
   10-Formyltetrahydrofolate + ATP + 4 L-glutamate → 10-formyltetrahydrofolate-[Glu](5) + ADP + 3 H2O + H+ + phosphate  (cytosol)
   Genes: g.208127.CDS.2117 and g.208127.CDS.2117

15. formyltetrahydrofolate deformylase, EC 3.5.1.10
   10-Formyltetrahydrofolate + H2O → Formate + H+ + 5,6,7,8-Tetrahydrofolate  (cytosol)
   Genes: g.208127.CDS.1765

16. dihydropteroate synthase, EC 2.5.1.15
   2-Amino-4-hydroxy-6-hydroxymethyl-7,8-dihydropteridine diphosphate + 4-Aminobenzoate → Dihydropteroate + Diphosphate  (cytosol)
   Genes: g.208127.CDS.3643 or g.208127.CDS.4526

17. dihydroneopterin aldolase, EC 4.1.2.25
   Dihydroneopterin → 2-Amino-4-hydroxy-6-hydroxymethyl-7,8-dihydropteridine + glycolaldehyde  (cytosol)
   Genes: g.208127.CDS.392

18. 2-amino-4-hydroxy-6-hydroxymethyldihydropteridine diphosphokinase, EC 2.7.6.3
   2-Amino-4-hydroxy-6-hydroxymethyl-7,8-dihydropteridine + ATP → 2-Amino-4-hydroxy-6-hydroxymethyl-7,8-dihydropteridine diphosphate + AMP + H+  (cytosol)
   Genes: g.208127.CDS.80

19. 5-Formethyltetrahydrofolate Cyclo-Ligase, EC 6.3.3.2
   5-formyltetrahydrofolate(2-) + ATP → ADP + 5,10-Methenyltetrahydrofolate + phosphate  (cytosol)
   Genes: g.208127.CDS.5630

20. GTP 7, 8-8, 9-Dihydrolase, EC 3.5.4.16
   GTP + H2O → Formamidopyrimidine nucleoside triphosphate  (cytosol)
   Genes: g.208127.CDS.3119 or g.208127.CDS.941

21. Formamidopyrimidine Nucleoside Triphosphate 7, 8-8, 9-Dihydrolase, EC 3.5.4.16
   Formamidopyrimidine nucleoside triphosphate + H2O → 2,5-Diaminopyrimidine nucleoside triphosphate + Formate + H+  (cytosol)
   Genes: g.208127.CDS.3119 or g.208127.CDS.941

22. GTP 7, 8-8, 9-Dihydrolase, EC 3.5.4.16
   2,5-Diaminopyrimidine nucleoside triphosphate → 2,5-Diamino-6-(5-triphosphoryl-3,4-trihydroxy-2-oxopentyl)- amino-4-oxopyrimidine  (cytosol)
   Genes: g.208127.CDS.3119 or g.208127.CDS.941

23. 2-Amino-4-Hydroxy-6- (Erythro-1, 2, 3-Trihydroxypropyl) Dihydropteridine Triphosphate 7, 8-8, 9-Dihydrolase, EC 3.5.4.16
   7,8-dihydroneopterin 3-triphosphate(4-) + H2O → 2,5-Diamino-6-(5-triphosphoryl-3,4-trihydroxy-2-oxopentyl)- amino-4-oxopyrimidine  (cytosol)
   Genes: g.208127.CDS.3119 or g.208127.CDS.941

Subsystem: Folate metabolism